Pathway: Carbon metabolism - Xanthomonas dyei
KEGG pathway xdy01200
Organism: Xanthomonas dyei (Prokaryotes > Bacteria > other Gammaproteobacteria > Xanthomonas)
The steps and any description are KEGG's general ones. This genome's genes are matched to them by orthology.
Class: Pathway map

## Pentose phosphate pathway (Pentose phosphate cycle) (module M00004, complete in this genome)
1. beta-D-Glucose 6-phosphate => D-Glucono-1,5-lactone 6-phosphate. beta-D-Glucose 6-phosphate + NADP+ <=> D-Glucono-1,5-lactone 6-phosphate + NADPH + H+ (R02736, EC 1.1.1.363, 1.1.1.49). Catalysed by glucose-6-phosphate 1-dehydrogenase: zwf (NYR95_12110), zwf (NYR95_21490). Alternatively: beta-D-Glucose 6-phosphate + NAD+ <=> D-Glucono-1,5-lactone 6-phosphate + NADH + H+ (R10907, EC 1.1.1.363). Catalysed by glucose-6-phosphate 1-dehydrogenase: zwf.
2. D-Glucono-1,5-lactone 6-phosphate => 6-Phospho-D-gluconate. D-Glucono-1,5-lactone 6-phosphate + H2O <=> 6-Phospho-D-gluconate (R02035, EC 3.1.1.31). Catalysed by 6-phosphogluconolactonase: pgl (NYR95_12120).
3. 6-Phospho-D-gluconate => D-Ribulose 5-phosphate. 6-Phospho-D-gluconate + NADP+ <=> D-Ribulose 5-phosphate + CO2 + NADPH + H+ (R01528, EC 1.1.1.44). Catalysed by 6-phosphogluconate dehydrogenase: gnd (NYR95_04045). Alternatively: 6-Phospho-D-gluconate + NAD+ <=> D-Ribulose 5-phosphate + CO2 + NADH + H+ (R10221, EC 1.1.1.343). Catalysed by 6-phosphogluconate dehydrogenase: gnd.
4. D-Ribulose 5-phosphate <=> D-Xylulose 5-phosphate (R01529, EC 5.1.3.1). Catalysed by ribulose-phosphate 3-epimerase: rpe (NYR95_02830).
5. From the product of step 3: D-Ribulose 5-phosphate <=> D-Ribose 5-phosphate. D-Ribose 5-phosphate <=> D-Ribulose 5-phosphate (R01056, EC 5.3.1.6). Catalysed by ribose 5-phosphate isomerase A: rpiA (NYR95_17945); ribose 5-phosphate isomerase B: NYR95_00975.
6. D-Ribose 5-phosphate + D-Xylulose 5-phosphate <=> Sedoheptulose 7-phosphate + D-Glyceraldehyde 3-phosphate. Sedoheptulose 7-phosphate + D-Glyceraldehyde 3-phosphate <=> D-Ribose 5-phosphate + D-Xylulose 5-phosphate (R01641, EC 2.2.1.1). Catalysed by transketolase: tkt (NYR95_17650).
7. Sedoheptulose 7-phosphate + D-Glyceraldehyde 3-phosphate <=> D-Erythrose 4-phosphate + D-Fructose 6-phosphate (R08575, EC 2.2.1.2). Catalysed by transaldolase: tal (NYR95_05205).
8. D-Erythrose 4-phosphate + D-Xylulose 5-phosphate <=> D-Fructose 6-phosphate + D-Glyceraldehyde 3-phosphate. D-Fructose 6-phosphate + D-Glyceraldehyde 3-phosphate <=> D-Erythrose 4-phosphate + D-Xylulose 5-phosphate (R01067, EC 2.2.1.1). Catalysed by transketolase: tkt.
9. D-Fructose 6-phosphate <=> alpha-D-Glucose 6-phosphate. alpha-D-Glucose 6-phosphate <=> D-Fructose 6-phosphate (R13199, EC 5.3.1.9). Catalysed by glucose-6-phosphate isomerase: pgi (NYR95_10405).
10. alpha-D-Glucose 6-phosphate <=> beta-D-Glucose 6-phosphate (R02739, EC 5.3.1.9). Catalysed by glucose-6-phosphate isomerase: pgi.

## Glycolysis (Embden-Meyerhof pathway), glucose => pyruvate (module M00001, complete in this genome)
1. alpha-D-Glucose => alpha-D-Glucose 6-phosphate. ATP + alpha-D-Glucose <=> ADP + alpha-D-Glucose 6-phosphate (R01786, EC 2.7.1.2). Catalysed by glucokinase: glk (NYR95_12115), NYR95_16110, NYR95_16455.
2. alpha-D-Glucose 6-phosphate <=> D-Fructose 6-phosphate. Reaction R13199 (pgi), as in step 9 of module M00004.
3. D-Fructose 6-phosphate => D-Fructose 1,6-bisphosphate. ATP + D-Fructose 6-phosphate <=> ADP + D-Fructose 1,6-bisphosphate (R00756, EC 2.7.1.11). Catalysed by ATP-dependent phosphofructokinase / diphosphate-dependent phosphofructokinase: NYR95_18085.
4. D-Fructose 1,6-bisphosphate <=> Glycerone phosphate + D-Glyceraldehyde 3-phosphate (R01068, EC 4.1.2.13). Catalysed by fructose-bisphosphate aldolase, class I: NYR95_17460.
5. Glycerone phosphate <=> D-Glyceraldehyde 3-phosphate. D-Glyceraldehyde 3-phosphate <=> Glycerone phosphate (R01015, EC 5.3.1.1). Catalysed by triosephosphate isomerase (TIM): tpiA (NYR95_14635).
6. D-Glyceraldehyde 3-phosphate <=> 3-Phospho-D-glyceroyl phosphate. D-Glyceraldehyde 3-phosphate + Orthophosphate + NAD+ <=> 3-Phospho-D-glyceroyl phosphate + NADH + H+ (R01061, EC 1.2.1.12). Catalysed by glyceraldehyde 3-phosphate dehydrogenase (phosphorylating): gap (NYR95_17505).
7. 3-Phospho-D-glyceroyl phosphate <=> 3-Phospho-D-glycerate. ATP + 3-Phospho-D-glycerate <=> ADP + 3-Phospho-D-glyceroyl phosphate (R01512, EC 2.7.2.3). Catalysed by phosphoglycerate kinase: NYR95_17480.
8. 3-Phospho-D-glycerate <=> 2-Phospho-D-glycerate. 2-Phospho-D-glycerate <=> 3-Phospho-D-glycerate (R01518, EC 5.4.2.11). Catalysed by 2,3-bisphosphoglycerate-dependent phosphoglycerate mutase: gpmA (NYR95_15510).
9. 2-Phospho-D-glycerate <=> Phosphoenolpyruvate. 2-Phospho-D-glycerate <=> Phosphoenolpyruvate + H2O (R00658, EC 4.2.1.11). Catalysed by enolase 1/2/3: eno (NYR95_10055).
10. Phosphoenolpyruvate => Pyruvate. ATP + Pyruvate <=> ADP + Phosphoenolpyruvate (R00200, EC 2.7.1.40). Catalysed by pyruvate kinase: pyk (NYR95_17470).

## Citrate cycle (TCA cycle, Krebs cycle) (module M00009, complete in this genome)
1. Acetyl-CoA + Oxaloacetate <=> Citrate. Citrate + CoA <=> Acetyl-CoA + H2O + Oxaloacetate (R00351, EC 2.3.3.1, 2.3.3.5). Catalysed by citrate synthase: NYR95_17730; 2-methylcitrate synthase: prpC (NYR95_06240).
2. Citrate => Isocitrate. Citrate <=> cis-Aconitate + H2O (R01325, EC 4.2.1.3). Catalysed by aconitate hydratase: acnA (NYR95_10870); aconitate hydratase 2 / 2-methylisocitrate dehydratase: acnB (NYR95_10885). Then: Isocitrate <=> cis-Aconitate + H2O (R01900, EC 4.2.1.3). Catalysed by aconitate hydratase: acnA; aconitate hydratase 2 / 2-methylisocitrate dehydratase: acnB. Alternatively: Citrate <=> Isocitrate (R01324, EC 4.2.1.3). Catalysed by aconitate hydratase: acnA; aconitate hydratase 2 / 2-methylisocitrate dehydratase: acnB.
3. Isocitrate => 2-Oxoglutarate. Isocitrate + NADP+ <=> Oxalosuccinate + NADPH + H+ (R01899, EC 1.1.1.42). Catalysed by isocitrate dehydrogenase: NYR95_20315. Then: Oxalosuccinate <=> 2-Oxoglutarate + CO2 (R00268, EC 1.1.1.42). Catalysed by isocitrate dehydrogenase: NYR95_20315. Alternatively: Isocitrate + NADP+ <=> 2-Oxoglutarate + CO2 + NADPH + H+ (R00267, EC 1.1.1.42). Catalysed by isocitrate dehydrogenase: NYR95_20315. Alternatively: Isocitrate + NAD+ <=> 2-Oxoglutarate + CO2 + NADH + H+ (R00709, EC 1.1.1.41). Catalysed by isocitrate dehydrogenase (NAD+): NYR95_05920.
4. 2-Oxoglutarate + Enzyme N6-(lipoyl)lysine => [Dihydrolipoyllysine-residue succinyltransferase] S-succinyldihydrolipoyllysine. 2-Oxoglutarate + Thiamin diphosphate <=> 3-Carboxy-1-hydroxypropyl-ThPP + CO2 (R00621, EC 1.2.4.2). Catalysed by 2-oxoglutarate dehydrogenase E1 component: NYR95_09125. Then: 3-Carboxy-1-hydroxypropyl-ThPP + Enzyme N6-(lipoyl)lysine <=> [Dihydrolipoyllysine-residue succinyltransferase] S-succinyldihydrolipoyllysine + Thiamin diphosphate (R03316, EC 1.2.4.2). Catalysed by 2-oxoglutarate dehydrogenase E1 component: NYR95_09125. Alternatively: 2-Oxoglutarate + Enzyme N6-(lipoyl)lysine <=> [Dihydrolipoyllysine-residue succinyltransferase] S-succinyldihydrolipoyllysine + CO2 (R01700, EC 1.2.4.2). Catalysed by 2-oxoglutarate dehydrogenase E1 component: NYR95_09125.
5. [Dihydrolipoyllysine-residue succinyltransferase] S-succinyldihydrolipoyllysine => Succinyl-CoA + Enzyme N6-(dihydrolipoyl)lysine. Succinyl-CoA + Enzyme N6-(dihydrolipoyl)lysine <=> CoA + [Dihydrolipoyllysine-residue succinyltransferase] S-succinyldihydrolipoyllysine (R02570, EC 2.3.1.61). Catalysed by 2-oxoglutarate dehydrogenase E2 component (dihydrolipoamide succinyltransferase): sucB (NYR95_09120).
6. Enzyme N6-(dihydrolipoyl)lysine => Enzyme N6-(lipoyl)lysine. Enzyme N6-(dihydrolipoyl)lysine + NAD+ <=> Enzyme N6-(lipoyl)lysine + NADH + H+ (R07618, EC 1.8.1.4). Catalysed by dihydrolipoyl dehydrogenase: lpdA (NYR95_09115), lpdA (NYR95_19170).
7. Succinyl-CoA <=> Succinate. ATP + Succinate + CoA <=> ADP + Orthophosphate + Succinyl-CoA (R00405, EC 6.2.1.5). Catalysed by succinyl-CoA synthetase alpha subunit: sucD (NYR95_17015); succinyl-CoA synthetase beta subunit: sucC (NYR95_17020).
8. Succinate <=> Fumarate. Quinone + Succinate <=> Hydroquinone + Fumarate (R02164, EC 1.3.5.1). Catalysed by succinate dehydrogenase flavoprotein subunit: sdhA (NYR95_12080); succinate dehydrogenase iron-sulfur subunit: NYR95_12070; succinate dehydrogenase cytochrome b subunit: sdhC (NYR95_12090); succinate dehydrogenase membrane anchor subunit: sdhD (NYR95_12085).
9. Fumarate <=> (S)-Malate. (S)-Malate <=> Fumarate + H2O (R01082, EC 4.2.1.2). Catalysed by fumarate hydratase, class I: NYR95_08850; fumarate hydratase, class II: NYR95_09155.
10. (S)-Malate <=> Oxaloacetate. (S)-Malate + NAD+ <=> Oxaloacetate + NADH + H+ (R00342, EC 1.1.1.37). Catalysed by malate dehydrogenase: NYR95_05715.

## Methylcitrate cycle (module M00982, complete in this genome)
1. Oxaloacetate + Propanoyl-CoA <=> 2-Methylcitrate. 2-Methylcitrate + CoA <=> Propanoyl-CoA + Oxaloacetate + H2O (R00931, EC 2.3.3.5). Catalysed by 2-methylcitrate synthase: prpC.
2. 2-Methylcitrate => 2-Methyl-trans-aconitate. 2-Methylcitrate <=> 2-Methyl-trans-aconitate + H2O (R11263, EC 4.2.1.117). Catalysed by 2-methylcitrate dehydratase (2-methyl-trans-aconitate forming): acnD (NYR95_06245).
3. 2-Methyl-trans-aconitate <=> (Z)-But-2-ene-1,2,3-tricarboxylate (R11264, EC 5.3.3.-). Catalysed by 2-methylaconitate isomerase: prpF (NYR95_06250).
4. (Z)-But-2-ene-1,2,3-tricarboxylate <=> (2S,3R)-3-Hydroxybutane-1,2,3-tricarboxylate. (2S,3R)-3-Hydroxybutane-1,2,3-tricarboxylate <=> (Z)-But-2-ene-1,2,3-tricarboxylate + H2O (R04425, EC 4.2.1.99). Catalysed by aconitate hydratase 2 / 2-methylisocitrate dehydratase: acnB; aconitate hydratase A / 2-methylisocitrate dehydratase: acnA.
5. (2S,3R)-3-Hydroxybutane-1,2,3-tricarboxylate <=> Succinate. (2S,3R)-3-Hydroxybutane-1,2,3-tricarboxylate <=> Pyruvate + Succinate (R00409, EC 4.1.3.30). Catalysed by isocitrate/methylisocitrate lyase: aceA (NYR95_01465); methylisocitrate lyase: prpB (NYR95_06235).
6. Succinate <=> Fumarate. Reaction R02164 (sdhA, NYR95_12070, sdhC, sdhD), as in step 8 of module M00009.
7. Fumarate <=> (S)-Malate. Reaction R01082 (NYR95_08850, NYR95_09155), as in step 9 of module M00009.
8. (S)-Malate <=> Oxaloacetate. Reaction R00342 (NYR95_05715), as in step 10 of module M00009.

## Glyoxylate cycle (module M00012, complete in this genome)
1. Acetyl-CoA + Oxaloacetate <=> Citrate. Reaction R00351 (NYR95_17730, prpC), as in step 1 of module M00009.
2. Citrate => cis-Aconitate. Reaction R01325 (acnA, acnB), as in step 2 of module M00009.
3. cis-Aconitate => Isocitrate. Reaction R01900 (acnA, acnB), as in step 2 of module M00009.
4. Isocitrate => Glyoxylate. Isocitrate <=> Succinate + Glyoxylate (R00479, EC 4.1.3.1). Catalysed by isocitrate/methylisocitrate lyase: aceA.
5. Acetyl-CoA + Glyoxylate <=> (S)-Malate. (S)-Malate + CoA <=> Acetyl-CoA + H2O + Glyoxylate (R00472, EC 2.3.3.9). Catalysed by malate synthase: aceB (NYR95_01460).
6. (S)-Malate <=> Oxaloacetate. Reaction R00342 (NYR95_05715), as in step 10 of module M00009.

## Entner-Doudoroff pathway, glucose-6P => glyceraldehyde-3P + pyruvate (module M00008, complete in this genome)
1. beta-D-Glucose 6-phosphate => D-Glucono-1,5-lactone 6-phosphate. Reaction R02736 (zwf), as in step 1 of module M00004.
2. D-Glucono-1,5-lactone 6-phosphate => 6-Phospho-D-gluconate. Reaction R02035 (pgl), as in step 2 of module M00004.
3. 6-Phospho-D-gluconate => 2-Dehydro-3-deoxy-6-phospho-D-gluconate. 6-Phospho-D-gluconate <=> 2-Dehydro-3-deoxy-6-phospho-D-gluconate + H2O (R02036, EC 4.2.1.12). Catalysed by phosphogluconate dehydratase: edd (NYR95_12125).
4. 2-Dehydro-3-deoxy-6-phospho-D-gluconate <=> D-Glyceraldehyde 3-phosphate + Pyruvate (R05605, EC 4.1.2.14). Catalysed by 2-dehydro-3-deoxyphosphogluconate aldolase / (4S)-4-hydroxy-2-oxoglutarate aldolase: NYR95_12130.

## Glycine cleavage system (module M00621, complete in this genome)
1. Glycine + Lipoylprotein <=> [Protein]-S8-aminomethyldihydrolipoyllysine + CO2 (R03425, EC 1.4.4.2). Catalysed by glycine cleavage system P protein (glycine dehydrogenase): gcvP (NYR95_06730).
2. [Protein]-S8-aminomethyldihydrolipoyllysine + Tetrahydrofolate <=> Dihydrolipoylprotein + 5,10-Methylenetetrahydrofolate + Ammonia (R04125, EC 2.1.2.10). Catalysed by glycine cleavage system T protein (aminomethyltransferase): gcvT (NYR95_16065).
3. Dihydrolipoylprotein => Lipoylprotein. Dihydrolipoylprotein + NAD+ <=> Lipoylprotein + NADH + H+ (R03815, EC 1.8.1.4). Catalysed by dihydrolipoyl dehydrogenase: lpdA.
4. From the substrate of step 2: Glycine + Tetrahydrofolate => Ammonia + 5,10-Methylenetetrahydrofolate. Glycine + Tetrahydrofolate + NAD+ <=> 5,10-Methylenetetrahydrofolate + Ammonia + CO2 + NADH + H+ (R01221, EC 1.4.1.27). Catalysed by glycine cleavage system P protein (glycine dehydrogenase): gcvP; dihydrolipoyl dehydrogenase: lpdA; glycine cleavage system T protein (aminomethyltransferase): gcvT; glycine cleavage system H protein: gcvH (NYR95_16060).

## Reductive pentose phosphate cycle (Calvin cycle) (module M00165, partly present)
1. CO2 + D-Ribulose 1,5-bisphosphate => 3-Phospho-D-glycerate. Reaction R00024. No gene is listed for this step.
2. 3-Phospho-D-glycerate <=> 3-Phospho-D-glyceroyl phosphate. Reaction R01512 (NYR95_17480), as in step 7 of module M00001.
3. 3-Phospho-D-glyceroyl phosphate <=> D-Glyceraldehyde 3-phosphate. Reaction R01061 (gap), as in step 6 of module M00001.
4. D-Glyceraldehyde 3-phosphate <=> Glycerone phosphate. Reaction R01015 (tpiA), as in step 5 of module M00001.
5. D-Glyceraldehyde 3-phosphate + Glycerone phosphate <=> D-Fructose 1,6-bisphosphate. Reaction R01068 (NYR95_17460), as in step 4 of module M00001.
6. D-Fructose 1,6-bisphosphate => D-Fructose 6-phosphate. D-Fructose 1,6-bisphosphate + H2O <=> D-Fructose 6-phosphate + Orthophosphate (R00762, EC 3.1.3.11). Catalysed by fructose-1,6-bisphosphatase I: NYR95_00655.
7. D-Fructose 6-phosphate + D-Glyceraldehyde 3-phosphate <=> D-Erythrose 4-phosphate + D-Xylulose 5-phosphate. Reaction R01067 (tkt), as in step 8 of module M00004.
8. D-Erythrose 4-phosphate + Glycerone phosphate => Sedoheptulose 1,7-bisphosphate. Sedoheptulose 1,7-bisphosphate <=> Glycerone phosphate + D-Erythrose 4-phosphate (R01829, EC 4.1.2.13). Catalysed by fructose-bisphosphate aldolase, class I: NYR95_17460.
9. From the product of step 7: D-Erythrose 4-phosphate + D-Fructose 6-phosphate <=> Sedoheptulose 7-phosphate + D-Glyceraldehyde 3-phosphate. Reaction R08575 (tal), as in step 7 of module M00004.
10. From the product of step 8: Sedoheptulose 1,7-bisphosphate => Sedoheptulose 7-phosphate. Reaction R01845. No gene is listed for this step.
11. Sedoheptulose 7-phosphate + D-Glyceraldehyde 3-phosphate <=> D-Ribose 5-phosphate + D-Xylulose 5-phosphate. Reaction R01641 (tkt), as in step 6 of module M00004.
12. D-Ribose 5-phosphate <=> D-Ribulose 5-phosphate. Reaction R01056 (rpiA, NYR95_00975), as in step 5 of module M00004.
13. From the product of step 11: D-Xylulose 5-phosphate <=> D-Ribulose 5-phosphate. Reaction R01529 (rpe), as in step 4 of module M00004.
14. D-Ribulose 5-phosphate => D-Ribulose 1,5-bisphosphate. Reaction R01523. No gene is listed for this step.

## Serine biosynthesis, glycerate-3P => serine (module M00020, partly present)
1. 3-Phospho-D-glycerate => 3-Phosphonooxypyruvate. 3-Phospho-D-glycerate + NAD+ <=> 3-Phosphonooxypyruvate + NADH + H+ (R01513, EC 1.1.1.95). Catalysed by D-3-phosphoglycerate dehydrogenase / 2-oxoglutarate reductase: NYR95_00110, serA (NYR95_10700).
2. 3-Phosphonooxypyruvate => O-Phospho-L-serine. O-Phospho-L-serine + 2-Oxoglutarate <=> 3-Phosphonooxypyruvate + L-Glutamate (R04173, EC 2.6.1.52). Catalysed by phosphoserine aminotransferase: serC (NYR95_09675).
3. O-Phospho-L-serine => L-Serine. Reaction R00582. No gene is listed for this step.

## C4-dicarboxylic acid cycle, NADP - malic enzyme type (module M00172, partly present)
1. Phosphoenolpyruvate => Oxaloacetate. Orthophosphate + Oxaloacetate <=> H2O + Phosphoenolpyruvate + CO2 (R00345, EC 4.1.1.31). Catalysed by phosphoenolpyruvate carboxylase: ppc (NYR95_04805).
2. Oxaloacetate <=> (S)-Malate. Reaction R00343. No gene is listed for this step.
3. (S)-Malate <=> Pyruvate + CO2. (S)-Malate + NADP+ <=> Pyruvate + CO2 + NADPH + H+ (R00216, EC 1.1.1.40). Catalysed by malate dehydrogenase (oxaloacetate-decarboxylating)(NADP+): NYR95_18280.
4. Pyruvate => Phosphoenolpyruvate. Reaction R00206. No gene is listed for this step.

## Further reactions
- Acetyl-CoA => Malonyl-CoA. ATP + Acetyl-CoA + HCO3- <=> ADP + Orthophosphate + Malonyl-CoA (R00742, EC 6.4.1.2). Catalysed by acetyl-CoA carboxylase, biotin carboxylase subunit: accC (NYR95_03155); acetyl-CoA carboxylase carboxyl transferase subunit alpha: NYR95_08555; acetyl-CoA carboxylase carboxyl transferase subunit beta: accD (NYR95_14685); acetyl-CoA carboxylase biotin carboxyl carrier protein: accB (NYR95_03165).
- 3-Hydroxypropionyl-CoA => Propenoyl-CoA. 3-Hydroxypropionyl-CoA <=> Propenoyl-CoA + H2O (R03045, EC 4.2.1.17). Catalysed by 3-hydroxyacyl-CoA dehydrogenase / enoyl-CoA hydratase / 3-hydroxybutyryl-CoA epimerase: NYR95_08075.
- Crotonoyl-CoA <=> (S)-3-Hydroxybutanoyl-CoA. (S)-3-Hydroxybutanoyl-CoA <=> Crotonoyl-CoA + H2O (R03026, EC 4.2.1.150, 4.2.1.17). Catalysed by short-chain-enoyl-CoA hydratase: NYR95_09380; 3-hydroxyacyl-CoA dehydrogenase / enoyl-CoA hydratase / 3-hydroxybutyryl-CoA epimerase: NYR95_08075.
- (S)-3-Hydroxybutanoyl-CoA <=> Acetoacetyl-CoA. (S)-3-Hydroxybutanoyl-CoA + NAD+ <=> Acetoacetyl-CoA + NADH + H+ (R01975, EC 1.1.1.35). Catalysed by 3-hydroxyacyl-CoA dehydrogenase / enoyl-CoA hydratase / 3-hydroxybutyryl-CoA epimerase: NYR95_08075; 3-hydroxyacyl-CoA dehydrogenase: NYR95_11550.
- Acetoacetyl-CoA <=> Acetyl-CoA. 2 Acetyl-CoA <=> CoA + Acetoacetyl-CoA (R00238, EC 2.3.1.9). Catalysed by acetyl-CoA C-acetyltransferase: NYR95_01205, NYR95_08240.
- Pyruvate => Phosphoenolpyruvate. ATP + Pyruvate + H2O <=> AMP + Phosphoenolpyruvate + Orthophosphate (R00199, EC 2.7.9.2). Catalysed by pyruvate, water dikinase: ppsA (NYR95_12265).
- Acetoacetyl-CoA <=> (R)-3-Hydroxybutanoyl-CoA. (R)-3-Hydroxybutanoyl-CoA + NADP+ <=> Acetoacetyl-CoA + NADPH + H+ (R01977, EC 1.1.1.36). Catalysed by acetoacetyl-CoA reductase: NYR95_12995, phbB (NYR95_18380).
- Hydrogen peroxide => Oxygen. 2 Hydrogen peroxide <=> Oxygen + 2 H2O (R00009, EC 1.11.1.6). Catalysed by catalase: NYR95_06715, NYR95_20950, katB (NYR95_21190).
- Glycine => L-Serine. 5,10-Methylenetetrahydrofolate + Glycine + H2O <=> Tetrahydrofolate + L-Serine (R00945, EC 2.1.2.1). Catalysed by glycine hydroxymethyltransferase: NYR95_04485.
- Acetate => Acetyl-CoA. ATP + Acetate + CoA <=> AMP + Diphosphate + Acetyl-CoA (R00235, EC 6.2.1.1). Catalysed by acetyl-CoA synthetase: acs (NYR95_22060).
- 10-Formyltetrahydrofolate => 5,10-Methenyltetrahydrofolate. 5,10-Methenyltetrahydrofolate + H2O <=> 10-Formyltetrahydrofolate + H+ (R01655, EC 3.5.4.9). Catalysed by methylenetetrahydrofolate dehydrogenase (NADP+) / methenyltetrahydrofolate cyclohydrolase: folD (NYR95_12380).
- 5,10-Methenyltetrahydrofolate => 5,10-Methylenetetrahydrofolate. 5,10-Methylenetetrahydrofolate + NADP+ <=> 5,10-Methenyltetrahydrofolate + NADPH (R01220, EC 1.5.1.5). Catalysed by methylenetetrahydrofolate dehydrogenase (NADP+) / methenyltetrahydrofolate cyclohydrolase: folD.
- 5,10-Methylenetetrahydrofolate => 5-Methyltetrahydrofolate. 5-Methyltetrahydrofolate + NAD+ <=> 5,10-Methylenetetrahydrofolate + NADH + H+ (R07168, EC 1.5.1.54). Catalysed by methylenetetrahydrofolate reductase (NADH): metF (NYR95_04740).
- 3-Oxopropanoate => Acetyl-CoA. 3-Oxopropanoate + CoA + NAD+ <=> Acetyl-CoA + CO2 + NADH + H+ (R00705, EC 1.2.1.18, 1.2.1.27). Catalysed by malonate-semialdehyde dehydrogenase (acetylating) / methylmalonate-semialdehyde dehydrogenase: NYR95_07645.
- 3-Oxopropanoate => Acetyl-CoA. 3-Oxopropanoate + CoA + NADP+ <=> Acetyl-CoA + CO2 + NADPH + H+ (R00706, EC 1.2.1.18). Catalysed by malonate-semialdehyde dehydrogenase (acetylating) / methylmalonate-semialdehyde dehydrogenase: NYR95_07645.
- 2-Dehydro-3-deoxy-D-gluconate => 2-Dehydro-3-deoxy-6-phospho-D-gluconate. ATP + 2-Dehydro-3-deoxy-D-gluconate <=> ADP + 2-Dehydro-3-deoxy-6-phospho-D-gluconate (R01541, EC 2.7.1.45). Catalysed by 2-dehydro-3-deoxygluconokinase: NYR95_00770.
- O-Acetyl-L-serine + Hydrogen sulfide => L-Cysteine. O-Acetyl-L-serine + Hydrogen sulfide <=> L-Cysteine + Acetate (R00897, EC 2.5.1.47). Catalysed by cysteine synthase: cysK (NYR95_17440), NYR95_18995.
- D-Ribose 5-phosphate <=> 5-Phospho-alpha-D-ribose 1-diphosphate. ATP + D-Ribose 5-phosphate <=> AMP + 5-Phospho-alpha-D-ribose 1-diphosphate (R01049, EC 2.7.6.1). Catalysed by ribose-phosphate pyrophosphokinase: NYR95_05435.
- Pyruvate => Acetyl-CoA. Pyruvate + CoA + NAD+ <=> Acetyl-CoA + CO2 + NADH + H+ (R00209, EC 1.2.1.104). Catalysed by pyruvate dehydrogenase E1 component: aceE (NYR95_03410); dihydrolipoyl dehydrogenase: lpdA; pyruvate dehydrogenase E2 component (dihydrolipoyllysine-residue acetyltransferase): NYR95_19180.
- Crotonoyl-CoA => Butanoyl-CoA. Butanoyl-CoA + NAD+ <=> Crotonoyl-CoA + NADH + H+ (R01171, EC 1.3.1.44). Catalysed by enoyl-[acyl-carrier protein] reductase / trans-2-enoyl-CoA reductase (NAD+): NYR95_00760.
- 2-Oxoglutarate => Succinyl-CoA. 2-Oxoglutarate + CoA + NAD+ <=> Succinyl-CoA + CO2 + NADH + H+ (R08549, EC 1.2.1.105). Catalysed by 2-oxoglutarate dehydrogenase E1 component: NYR95_09125; dihydrolipoyl dehydrogenase: lpdA; 2-oxoglutarate dehydrogenase E2 component (dihydrolipoamide succinyltransferase): sucB.
- alpha-D-Glucose 6-phosphate <=> beta-D-Fructose 6-phosphate (R02740, EC 5.3.1.9). Catalysed by glucose-6-phosphate isomerase: pgi.
- L-Serine => Ammonia + Pyruvate. L-Serine <=> Pyruvate + Ammonia (R00220, EC 4.3.1.17, 4.3.1.19). Catalysed by L-serine dehydratase: NYR95_15935; threonine dehydratase: NYR95_02175, NYR95_18185.
- D-Gluconic acid => 6-Phospho-D-gluconate. ATP + D-Gluconic acid <=> ADP + 6-Phospho-D-gluconate (R01737, EC 2.7.1.12). Catalysed by gluconokinase: NYR95_22160.
- Formaldehyde => Formate. S-Formylglutathione + H2O <=> Formate + Glutathione (R00527, EC 3.1.2.12). Catalysed by S-formylglutathione hydrolase: fghA (NYR95_18560).
- Formaldehyde => Formate. Glutathione + Formaldehyde <=> S-(Hydroxymethyl)glutathione (R06982, EC 4.4.1.22). Catalysed by S-(hydroxymethyl)glutathione synthase: gfa (NYR95_18565).
- Formaldehyde => Formate. S-(Hydroxymethyl)glutathione + NAD+ <=> S-Formylglutathione + NADH + H+ (R06983, EC 1.1.1.284). Catalysed by S-(hydroxymethyl)glutathione dehydrogenase / alcohol dehydrogenase: NYR95_03870, NYR95_18570.
- D-Glucono-1,5-lactone => D-Gluconic acid. D-Glucono-1,5-lactone + H2O <=> D-Gluconic acid (R01519, EC 3.1.1.17). Catalysed by gluconolactonase: NYR95_03255, NYR95_22355.

## Modules complete in this genome
- Citrate cycle, first carbon oxidation, oxaloacetate => 2-oxoglutarate (M00010)
- Citrate cycle, second carbon oxidation, 2-oxoglutarate => oxaloacetate (M00011)
- Glyoxylate cycle (M00012)
- Glycolysis, core module involving three-carbon compounds (M00002)
- Pentose phosphate pathway (Pentose phosphate cycle) (M00004)
- PRPP biosynthesis, ribose-5P => PRPP (M00005)
- Pentose phosphate pathway, oxidative phase, glucose-6P => ribulose-5P (M00006)
- Glycolysis (Embden-Meyerhof pathway), glucose => pyruvate (M00001)
- Pentose phosphate pathway, non-oxidative phase, fructose-6P => ribose-5P (M00007)
- Entner-Doudoroff pathway, glucose-6P => glyceraldehyde-3P + pyruvate (M00008)
- Citrate cycle (TCA cycle, Krebs cycle) (M00009)
- Glycine cleavage system (M00621)
- CAM (Crassulacean acid metabolism), dark (M00168)
- Pyruvate oxidation, pyruvate => acetyl-CoA (M00307)
- Methylcitrate cycle (M00982)
